Reactions with no subsystem in [Eubacterium] sp. CAG:274 (metagenomic species pangenome msp_0431) (part 1 of 3)
Subsystem of Gut microbiome atlas model msp_0431, a genome-scale metabolic model of [Eubacterium] sp. CAG:274 (metagenomic species pangenome msp_0431). It holds 534 reactions.

1. 4-(4-Deoxy-beta-D-gluc-4-enuronosyl)-D-galacturonate lyase, EC 4.2.2.6
   4-(4-Deoxy-beta-D-gluc-4-enuronosyl)-D-galacturonate => 2 5-Dehydro-4-deoxy-D-glucuronate  (cytosol)

2. Triphosphate phosphohydrolase, EC 3.6.1.25, 3.6.1.1
   Phosphate + PPi => H2O + Triphosphate  (cytosol)

3. ATP:polyphosphate phosphotransferase, EC 2.7.4.1
   ADP + H+ + Triphosphate => ATP + PPi  (cytosol)

4. adenylate kinase (Inorganic triphosphate), EC 2.7.4.3
   AMP + H+ + Triphosphate <=> ADP + PPi  (cytosol)

5. Adenosine 3',5'-bisphosphate 3'(2')-phosphohydrolase, EC 3.1.3.7
   H2O + Adenosine 3-5-bisphosphate => Phosphate + AMP + H+  (cytosol)

6. S-Adenosyl-L-homocysteine aminohydrolase, EC 3.5.4.28
   NH3 + S-Inosyl-L-homocysteine => H2O + S-Adenosyl-homocysteine + H+  (cytosol)

7. S-Adenosyl-L-methionine:uroporphyrin-III C-methyltransferase, EC 2.1.1.107
   2 S-Adenosyl-L-methionine + 2 H+ + Uroporphyrin III <=> 2 S-Adenosyl-homocysteine + Sirohydrochlorin  (cytosol)

8. S-adenosyl-L-methionine:cobalt-factor-II C20-methyltransferase, EC 2.1.1.151
   S-Adenosyl-L-methionine + Cobalt-precorrin 2 <=> S-Adenosyl-homocysteine + H+ + Cobalt-precorrin 3  (cytosol)

9. uroporphyrinogen methyltransferase, EC 2.1.1.107
   2 S-Adenosyl-L-methionine + UroporphyrinogenIII <=> 2 S-Adenosyl-homocysteine + 4 H+ + Sirohydrochlorin  (cytosol)

10. sirohydrochlorin ferrochelatase
   Fe2+ + Sirohydrochlorin <=> 2 H+ + Siroheme  (cytosol)

11. Biomass_Bacteria
   54.613 H2O + 59.98 ATP + 0.001787 NAD + 4.5e-05 NADH + 0.000335 NADPH + 0.000112 NADP + 0.000168 CoA + 0.01128 NH3 + 0.000223 FAD + 0.000223 Pyridoxal phosphate + 0.000223 S-Adenosyl-L-methionine + 0.000279 Acetyl-CoA + 0.2557 L-Glutamate + 0.000223 Heme + 0.003008 Mn2+ + 0.5953 Glycine + 0.003008 Zn2+ + 0.4991 L-Alanine + 0.2091 GTP + 0.3334 L-Lysine + 0.2342 L-Aspartate + 0.000223 GSH + 0.00376 Sulfate + 0.2874 L-Arginine + 0.1298 CTP + 0.2557 L-Glutamine + 0.2097 L-Serine + 0.000223 TPP + 0.003008 Cu2+ + 0.1493 L-Methionine + 0.1401 UTP + 0.004512 Ca2+ + 0.05523 L-Tryptophan + 0.18 L-Phenylalanine + 0.134 L-Tyrosine + 3.1e-05 Malonyl-CoA + 9.8e-05 Succinyl-CoA + 0.08899 L-Cysteine + 0.000223 Tetrahydrofolate + 0.004512 Cl- + 0.4378 L-Leucine + 0.02481 dATP + 0.03327 Putrescine + 0.0921 L-Histidine + 0.000223 5-10-Methylenetetrahydrofolate + 0.2148 L-Proline + 0.2342 L-Asparagine + 0.003008 Co2+ + 0.4119 L-Valine + 0.2465 L-Threonine + 0.000223 10-Formyltetrahydrofolate + 0.000223 Chorismate + 0.000223 Riboflavin + 0.02561 dGTP + 0.007519 Mg + 0.006744 Spermidine + 0.2823 L-Isoleucine + 0.000223 5-Methyltetrahydrofolate + 0.02561 dCTP + 0.02481 TTP + 0.000223 Siroheme + 5.5e-05 Bactoprenyl diphosphate + 0.006767 Fe2+ + 0.006767 fe3 + 0.001345 two linked disacharide tripeptide murein units (uncrosslinked, middle of chain) + 0.000605 two disacharide linked murein units, tripeptide crosslinked tetrapeptide (A2pm->D-ala) (middle of chain) + 0.005381 two linked disacharide tetrapeptide murein units (uncrosslinked, middle of chain) + 0.005448 two disacharide linked murein units, tetrapeptide corsslinked tetrapeptide (A2pm->D-ala) (middle of chain) + 0.000673 three disacharide linked murein units (tetrapeptide crosslinked tetrapeptide (A2pm->D-ala) & tetrapeptide corsslinked tetrapeptide (A2pm->D-ala)) (middle of chain) => 59.81 ADP + 58.8062 Phosphate + 0.7498 PPi + 59.81 H+ + Biomass  (cytosol)

12. Acetamide amidohydrolase, EC 3.5.1.4
   H2O + Acetamide => NH3 + Acetate  (cytosol)

13. ATP:D-fructose 6-phosphotransferase, EC 2.7.1.1, 2.7.1.4
   ATP + D-Fructose => ADP + D-fructose-6-phosphate  (cytosol)

14. Pyrophosphate:D-fructose-6-phosphate 1-phosphotransferase, EC 2.7.1.90
   PPi + D-fructose-6-phosphate => Phosphate + H+ + D-fructose-1,6-bisphosphate  (cytosol)

15. CTP:D-fructose-6-phosphate 1-phosphotransferase, EC 2.7.1.11
   CTP + D-fructose-6-phosphate => CDP + D-fructose-1,6-bisphosphate  (cytosol)

16. CTP:pyruvate O2-phosphotransferase, EC 2.7.1.40
   Phosphoenolpyruvate + CDP => Pyruvate + CTP  (cytosol)

17. Cystathionine L-homocysteine-lyase (deaminating), EC 4.4.1.8
   H2O + Cystathionine <=> NH3 + Pyruvate + Homocysteine  (cytosol)

18. 2-Acetolactate pyruvate-lyase (carboxylating), EC 2.2.1.6
   TPP + ALCTT <=> Pyruvate + 2-Hydroxyethyl-ThPP  (cytosol)

19. rxn05938, EC 1.2.7.1
   CoA + Pyruvate + Oxidizedferredoxin => CO2 + Acetyl-CoA + H+ + Reducedferredoxin  (cytosol)

20. Acetyl-CoA:maltose O-acetyltransferase, EC 2.3.1.79
   Acetyl-CoA + Maltose => CoA + Acetyl-maltose  (cytosol)

21. Acetyl-CoA:kanamycin-B N6'-acetyltransferase, EC 2.3.1.82
   Acetyl-CoA + Bekanamycin => CoA + H+ + N6'-Acetylkanamycin-B  (cytosol)

22. Acyl-CoA:beta-D-galactoside 6-acetyltransferase, EC 2.3.1.18
   Acetyl-CoA + beta-D-Galactoside => CoA + 6-Acetyl-beta-D-galactoside  (cytosol)

23. Acetyl-CoA:2-deoxystreptamine-antibiotic N3'-acetyltransferase, EC 2.3.1.81
   Acetyl-CoA + 2-Deoxystreptamine antibiotic => CoA + N3'-Acetyl-2-deoxystreptamine antibiotic  (cytosol)

24. Acetyl-CoA:carbon-dioxide ligase (ADP-forming), EC 6.4.1.2
   Acetyl-CoA + Carboxybiotin-carboxyl-carrier protein => Malonyl-CoA + Holo-[carboxylase]  (cytosol)

25. biotin-carboxyl-carrier-protein:carbon-dioxide ligase (ADP-forming), EC 6.3.4.14
   ATP + H2CO3 + Holo-[carboxylase] <=> ADP + Phosphate + H+ + Carboxybiotin-carboxyl-carrier protein  (cytosol)

26. D-glucose O-acetyltransferase, EC 2.3.1.79
   Acetyl-CoA + D-Glucose => CoA + 6-Acetyl-D-glucose  (cytosol)

27. Spermidine acetyltransferase (N8), EC 2.3.1.57
   Acetyl-CoA + Spermidine => CoA + H+ + N8-Acetylspermidine  (cytosol)

28. Spermidine acetyltransferase (spermine), EC 2.3.1.57
   2 Acetyl-CoA + Spermine => 2 CoA + 2 H+ + N1,N12-Diacetylspermine  (cytosol)

29. alpha-ketoglutarate:CoA ligase, EC 4.1.3.-
   Acetyl-CoA + 2-Oxoglutarate => CoA + H+ + trans-homoaconitate  (cytosol)

30. Acetyl-CoA:histone acetyltransferase, EC 2.3.1.48
   Acetyl-CoA + Histone-L-lysine => CoA + Acetylhistone  (cytosol)

31. acetyl-CoA:phosphinothricin N-acetyltransferase, EC 2.3.1.183
   Acetyl-CoA + Phosphinothricin <=> CoA + N-Acetylphinothricin  (cytosol)

32. L-Glutamate:ferredoxin oxidoreductase (transaminating), EC 1.4.7.1
   2 L-Glutamate + Oxidizedferredoxin <=> 2-Oxoglutarate + L-Glutamine + 2 H+ + Reducedferredoxin  (cytosol)

33. 4-Hydroxy-L-glutamate:2-oxoglutarate aminotransferase, EC 2.6.1.23, 2.6.1.1
   2-Oxoglutarate + 4-Hydroxy-L-glutamate <=> L-Glutamate + 4-Hydroxy-2-oxoglutarate  (cytosol)

34. 10-Formyltetrahydrofolate:L-glutamate ligase (ADP-forming), EC 6.3.2.12, 6.3.2.17
   ATP + L-Glutamate + 10-Formyltetrahydrofolate => ADP + Phosphate + H+ + 10-Formyl-THF-L-glutamate  (cytosol)

35. 10-Formyltetrahydrofolyl L-glutamate:L-glutamate gamma-ligase, EC 6.3.2.17
   ATP + L-Glutamate + 10-Formyl-THF-L-glutamate => ADP + Phosphate + H+ + 10-Formyl-THF-polyglutamate  (cytosol)

36. (5-Glutamyl)-peptide:amino-acid 5-glutamyltransferase, EC 2.3.2.2
   L-Glutamate + H+ + L-3-Cyanoalanine => H2O + CO2 + gamma-Glutamyl-3-aminopropiononitrile  (cytosol)

37. (5-Glutamyl)-peptide:amino-acid 5-glutamyltransferase, EC 2.3.2.2
   H2O + R-S-Glutathione <=> L-Glutamate + R-S-Alanylglycine  (cytosol)

38. D-Lysine:2-oxoglutarate aminotransferase, EC 2.6.1.21
   2-Oxoglutarate + D-Lysine <=> L-Glutamate + 2-Oxo-6-aminocaproate  (cytosol)

39. Oxalosuccinate:NADP+ oxidoreductase (decarboxylating), EC 1.1.1.42
   NADPH + CO2 + 2-Oxoglutarate => NADP + 2 H+ + Oxalosuccinate  (cytosol)

40. 2-oxoglutarate synthase (rev), EC 1.2.7.3
   CO2 + H+ + Succinyl-CoA + Reducedferredoxin <=> CoA + 2-Oxoglutarate + Oxidizedferredoxin  (cytosol)

41. rxn11732, EC 1.1.1.95
   NADH + 2-Oxoglutarate + H+ => NAD + 2-Hydroxyglutarate  (cytosol)

42. Reduced ferredoxin:H+ oxidoreductase, EC 1.12.7.2
   2 Oxidizedferredoxin + H2 => 2 H+ + 2 Reducedferredoxin  (cytosol)

43. Hydrogen-sulfide:ferredoxin oxidoreductase, EC 1.8.7.1
   7 H+ + Sulfite + 3 Reducedferredoxin => 3 H2O + H2S + 3 Oxidizedferredoxin  (cytosol)

44. protein N6-(octanoyl)lysine:sulfur sulfurtransferase, EC 2.8.1.8
   2 S-Adenosyl-L-methionine + 2 H2S + Protein N6-(octanoyl)lysine => 2 L-Methionine + 2 5'-Deoxyadenosine + Protein N6-(lipoyl)lysine  (cytosol)

45. Formate acetyltransferase-glycine, EC 1.97.1.4
   S-Adenosyl-L-methionine + Dihydroflavodoxin + [Formate C-acetyltransferase]-glycine <=> L-Methionine + 5'-Deoxyadenosine + Flavodoxin semiquinone + [Formate C-acetyltransferase]-glycin-2-yl radical  (cytosol)

46. L-methionine:thioredoxin-disulfide S-oxidoreductase, EC 1.8.4.11, 1.8.4.13
   H2O + L-Methionine + trdox <=> trdrd + L-Methionine (S)-S-oxide  (cytosol)

47. cysteine synthase (Thiosulfate), EC 4.2.99.8, 2.5.1.47, 2.5.1.49
   H2S2O3 + O-Acetyl-L-serine + trdrd => Acetate + Sulfite + L-Cysteine + trdox  (cytosol)

48. phosphopantothenate-cysteine ligase, EC 6.3.2.5
   CTP + L-Cysteine + 4-phosphopantothenate => Phosphate + H+ + CDP + (R)-4'-Phosphopantothenoyl-L-cysteine  (cytosol)

49. thiazole synthesis from xylulose
   L-Tyrosine + L-Cysteine + 1-Deoxy-D-xylulose => H2O + CO2 + NH3 + Pyruvate + 2 H+ + 4-Methyl-5--2-hydroxyethyl-thiazole + 4-Hydroxy-benzylalcohol  (cytosol)

50. Phosphoenolpyruvate:protein-L-histidine N-pros-phosphotransferase, EC 2.7.3.9
   Pyruvate + H+ + Protein N-pros-phosphohistidine => Phosphoenolpyruvate + Protein histidine  (cytosol)

51. UTP:pyruvate O2-phosphotransferase, EC 2.7.1.40
   UDP + Phosphoenolpyruvate => Pyruvate + UTP  (cytosol)

52. PDH2, EC 1.2.7.1
   CoA + Pyruvate + FMN + H+ => CO2 + Acetyl-CoA + FMNH2  (cytosol)

53. TMDSf, EC 2.1.1.45
   5-10-Methylenetetrahydrofolate + dUMP + FMNH2 <=> FMN + Tetrahydrofolate + dTMP  (cytosol)

54. 4-oxalcitromalate aldolase, EC 4.1.3.17
   4-oxalcitromalate <=> Pyruvate + Oxaloacetate  (cytosol)

55. Hypothetical enzyme
   H2O + Pyruvate + Glyceraldehyde3-phosphate => Phosphate + CO2 + 1-Deoxy-D-xylulose  (cytosol)

56. rxn90004, EC 2.7.1.40
   Pyruvate + dCTP <=> Phosphoenolpyruvate + dCDP  (cytosol)

57. ITP:pyruvate O2-phosphotransferase, EC 2.7.1.40
   Phosphoenolpyruvate + IDP => Pyruvate + ITP  (cytosol)

58. rxn90005, EC 2.7.1.40
   Pyruvate + TTP <=> Phosphoenolpyruvate + dTDP  (cytosol)

59. ITP:D-fructose-6-phosphate 1-phosphotransferase, EC 2.7.1.11
   ITP + D-fructose-6-phosphate => IDP + D-fructose-1,6-bisphosphate  (cytosol)

60. adentylate kinase (ITP), EC 2.7.4.3
   AMP + ITP <=> ADP + IDP  (cytosol)

61. ITP:Sedoheptulose 7-phosphate 1-phosphotransferase, EC 2.7.1.11
   ITP + Sedoheptulose7-phosphate => IDP + Sedoheptulose 1,7-bisphosphate  (cytosol)

62. L-aspartate:NAD+ oxidoreductase (deaminating), EC 1.4.1.21
   NADH + NH3 + Oxaloacetate + H+ => H2O + NAD + L-Aspartate  (cytosol)

63. L-aspartate:NADP+ oxidoreductase (deaminating), EC 1.4.1.21
   NADPH + NH3 + Oxaloacetate + H+ => H2O + NADP + L-Aspartate  (cytosol)

64. UTP:D-fructose-6-phosphate 1-phosphotransferase, EC 2.7.1.11
   UTP + D-fructose-6-phosphate => UDP + D-fructose-1,6-bisphosphate  (cytosol)

65. UTP:Sedoheptulose 7-phosphate 1-phosphotransferase, EC 2.7.1.11
   UTP + Sedoheptulose7-phosphate => UDP + Sedoheptulose 1,7-bisphosphate  (cytosol)

66. UDP-N-acetylglucosamine diphosphorylase, EC 2.7.7.23
   UTP + N-Acetyl-D-glucosamine1-phosphate <=> PPi + UDP-N-acetyl-D-galactosamine  (cytosol)

67. UDP-N-acetyl-D-galactosamine:D-glucuronyl-N-acetyl-1,3-beta-D-, EC 2.4.1.175
   UDP-N-acetyl-D-galactosamine + D-Glucuronyl-N-acetyl-1,3-beta-D-galactosaminylproteoglycan <=> UDP + N-Acetyl-beta-D-galactosaminyl-1,4-beta-D-glucuronyl-N-acetyl-1,3- beta-D-galactosaminylproteoglycan  (cytosol)

68. UDP-N-acetyl-D-galactosamine pyrophosphohydrolase (periplasm), EC 3.6.1.45
   H2O + UDP-N-acetyl-D-galactosamine => UMP + N-Acetyl-D-galactosamine 1-phosphate  (cytosol)

69. UDPMurAc(oyl-L-Ala-D-gamma-Glu-L-Lys-D-Ala-D-Ala):undecaprenyl-, EC 2.7.8.13
   Undecaprenylphosphate + UDP-N-acetylmuramoyl-L-alanyl-D-glutamyl-L-lysyl-D-alanyl-D-alanine <=> UMP + N-acetylmuramoyl-L-alanyl-D-glutamyl-L-lysyl-D-alanyl-D-alanine-diphosphoundecaprenol  (cytosol)

70. UDP-N-acetylglucosamine-N-acetylmuramyl-(pentapeptide)pyrophosphoryl-undecaprenol N-acetylglucosamine transferase, EC 2.4.1.227
   UDP-N-acetylglucosamine + N-acetylmuramoyl-L-alanyl-D-glutamyl-L-lysyl-D-alanyl-D-alanine-diphosphoundecaprenol <=> UDP + Undecaprenyl-diphospho-N-acetylmuramoyl-(N-acetylglucosamine)-L-alanyl-D-glutamyl-L-lysyl-D-alanyl-D-alanine  (cytosol)

71. Undecaprenyl-diphospho-N-acetylmuramoyl-(N-acetylglucosamine)-, EC 6.3.1.2
   ATP + NH3 + Undecaprenyl-diphospho-N-acetylmuramoyl-(N-acetylglucosamine)-L-alanyl-D-glutamyl-L-lysyl-D-alanyl-D-alanine => ADP + Phosphate + H+ + Undecaprenyl-diphospho-N-acetylmuramoyl-(N-acetylglucosamine)-L-alanyl-D-glutaminyl-L-lysyl-D-alanyl-D-alanine  (cytosol)

72. N-acetyl-D-galactosamine 1-phosphatase (periplasm), EC 3.1.3.10
   H2O + N-Acetyl-D-galactosamine 1-phosphate => Phosphate + H+ + N-Acetyl-D-chondrosamine  (cytosol)

73. 4-hydroxy-benzyl-alcohol dehydrogenase
   NAD + 4-Hydroxy-benzylalcohol <=> NADH + H+ + p-Hydroxybenzaldehyde  (cytosol)

74. peptide-L-methionine:thioredoxin-disulfide S-oxidoreductase, EC 1.8.4.11
   H2O + trdox + Peptide-L-methionine <=> trdrd + Peptide-L-methionine (S)-S-oxide  (cytosol)

75. 2'-Deoxyribonucleoside diphosphate:oxidized-thioredoxin, EC 1.17.4.1
   trdrd + Ribonucleoside diphosphate => H2O + 2'-Deoxyribonucleoside diphosphate + trdox  (cytosol)

76. peptide-methionine:thioredoxin-disulfide S-oxidoreductase, EC 1.8.4.12
   H2O + trdox + Peptide-L-methionine <=> trdrd + Peptide-L-methionine (R)-S-oxide  (cytosol)

77. 2'-Deoxyribonucleoside triphosphate:oxydized-thioredoxin, EC 1.17.4.2
   Ribonucleoside triphosphate + trdrd => H2O + 2'-Deoxyribonucleoside triphosphate + trdox  (cytosol)

78. Ferredoxin:NADP+ oxidoreductase, EC 1.18.1.2
   NADP + H+ + Reducedferredoxin <=> NADPH + Oxidizedferredoxin  (cytosol)

79. 2-oxobutanoate:ferredoxin 2-oxidoreductase (CoA-propionylating), EC 1.2.7.1, 1.2.7.2
   CoA + 2-Oxobutyrate + Oxidizedferredoxin <=> CO2 + H+ + Propionyl-CoA + Reducedferredoxin  (cytosol)

80. 3-(indol-3-yl)pyruvate:ferredoxin oxidoreductase, EC 1.2.7.8
   CO2 + H+ + S-2-(Indol-3-yl)acetyl-CoA + Reducedferredoxin => CoA + Indolepyruvate + Oxidizedferredoxin  (cytosol)

81. Hydrogen-sulfide:ferredoxin oxidoreductase, EC 1.8.7.1
   3 H2O + Selenide + 6 Oxidizedferredoxin <=> 6 H+ + Selenite + 6 Reducedferredoxin  (cytosol)

82. AMP,sulfite:(acceptor) oxidoreductase, EC 1.8.99.2
   AMP + Cytochrome c3+ + Selenite => 2 H+ + Cytochrome c2+ + Adenylylselenate  (cytosol)

83. AMP,sulfite:(acceptor) oxidoreductase, EC 1.8.99.2
   2 Cytochrome c2+ + Adenylylselenate => AMP + 2 Cytochrome c3+ + Selenite  (cytosol)

84. ATP:adenylylsulfate 3'-phosphotransferase, EC 2.7.1.25
   ATP + Adenylylselenate <=> ADP + H+ + 3'-Phosphoadenylylselenate  (cytosol)

85. (S)-2-Aceto-2-hydroxybutanoate pyruvate-lyase (carboxylating), EC 2.2.1.6
   2-Oxobutyrate + 2-Hydroxyethyl-ThPP => TPP + 2-Aceto-2-hydroxybutanoate  (cytosol)

86. D-xylulose-5-phosphate:thiamin diphosphate, EC 2.2.1.1, 2.2.1.3
   TPP + D-Xylulose5-phosphate <=> Glyceraldehyde3-phosphate + 2-(1,2-Dihydroxyethyl)-TPP  (cytosol)

87. D-Sedoheptulose-7-phosphate:thiamin diphosphate, EC 2.2.1.1
   TPP + Sedoheptulose7-phosphate <=> ribose-5-phosphate + 2-(1,2-Dihydroxyethyl)-TPP  (cytosol)

88. CTP:Sedoheptulose 7-phosphate 1-phosphotransferase, EC 2.7.1.11
   CTP + Sedoheptulose7-phosphate => CDP + Sedoheptulose 1,7-bisphosphate  (cytosol)

89. CDP-diacylglycerol synthetase (n-C12:0), EC 2.7.7.41
   CTP + 1,2-didodecanoyl-sn-glycerol 3-phosphate <=> PPi + CDP-1,2-didodecanoylglycerol  (cytosol)

90. Phosphatidylglycerol synthase (n-C12:0), EC 2.7.8.5
   Glycerol-3-phosphate + CDP-1,2-didodecanoylglycerol <=> CMP + Phosphatidylglycerophosphate didodecanoyl  (cytosol)

91. phosphatidylglycerol phosphate phosphatase (n-C14:0), EC 3.1.3.27
   H2O + Phosphatidylglycerophosphate didodecanoyl => Phosphate + H+ + Phosphatidylglycerol didodecanoyl  (cytosol)

92. Phosphatidylserine syntase (n-C12:0), EC 2.7.8.8
   L-Serine + CDP-1,2-didodecanoylglycerol => CMP + H+ + phosphatidylserine didodecanoyl  (cytosol)

93. Phosphatidylserine decarboxylase (n-C12:0), EC 4.1.1.65
   2 H+ + phosphatidylserine didodecanoyl <=> CO2 + phosphatidylethanolamine didodecanoyl  (cytosol)

94. CDP-diacylglycerol synthetase (n-C14:0), EC 2.7.7.41
   CTP + 1,2-ditetradecanoyl-sn-glycerol 3-phosphate <=> PPi + CDP-1,2-ditetradecanoylglycerol  (cytosol)

95. Phosphatidylglycerol synthase (n-C14:0), EC 2.7.8.5
   Glycerol-3-phosphate + CDP-1,2-ditetradecanoylglycerol <=> CMP + Phosphatidylglycerophosphate ditetradecanoyl  (cytosol)

96. phosphatidylglycerol phosphate phosphatase (n-C14:0), EC 3.1.3.27
   H2O + Phosphatidylglycerophosphate ditetradecanoyl => Phosphate + H+ + Phosphatidylglycerol ditetradecanoyl  (cytosol)

97. Phosphatidylserine syntase (n-C14:0), EC 2.7.8.8
   L-Serine + CDP-1,2-ditetradecanoylglycerol => CMP + H+ + phosphatidylserine ditetradecanoyl  (cytosol)

98. Phosphatidylserine decarboxylase (n-C14:0), EC 4.1.1.65
   2 H+ + phosphatidylserine ditetradecanoyl <=> CO2 + phosphatidylethanolamine ditetradecanoyl  (cytosol)

99. CDP-diacylglycerol synthetase (n-C14:1), EC 2.7.7.41
   CTP + 1,2-ditetradec-7-enoyl-sn-glycerol 3-phosphate <=> PPi + CDP-1,2-ditetradec-7-enoylglycerol  (cytosol)

100. Phosphatidylglycerol synthase (n-C14:1), EC 2.7.8.5
   Glycerol-3-phosphate + CDP-1,2-ditetradec-7-enoylglycerol <=> CMP + Phosphatidylglycerophosphate ditetradec-7-enoyl  (cytosol)

101. phosphatidylglycerol phosphate phosphatase (n-C14:1), EC 3.1.3.27
   H2O + Phosphatidylglycerophosphate ditetradec-7-enoyl => Phosphate + H+ + Phosphatidylglycerol ditetradec-7-enoyl  (cytosol)

102. Phosphatidylserine syntase (n-C14:1), EC 2.7.8.8
   L-Serine + CDP-1,2-ditetradec-7-enoylglycerol => CMP + H+ + phosphatidylserine ditetradec-7-enoyl  (cytosol)

103. Phosphatidylserine decarboxylase (n-C14:1), EC 4.1.1.65
   2 H+ + phosphatidylserine ditetradec-7-enoyl <=> CO2 + phosphatidylethanolamine ditetradec-7-enoyl  (cytosol)

104. CDP-diacylglycerol synthetase (n-C16:0), EC 2.7.7.41
   CTP + 1,2-dihexadecanoyl-sn-glycerol 3-phosphate <=> PPi + CDP-1,2-dihexadecanoylglycerol  (cytosol)

105. Phosphatidylglycerol synthase (n-C16:0), EC 2.7.8.5
   Glycerol-3-phosphate + CDP-1,2-dihexadecanoylglycerol => CMP + Phosphatidylglycerophosphate dihexadecanoyl  (cytosol)

106. phosphatidylglycerol phosphate phosphatase (n-C16:0), EC 3.1.3.27
   H2O + Phosphatidylglycerophosphate dihexadecanoyl => Phosphate + H+ + Phosphatidylglycerol dihexadecanoyl  (cytosol)

107. Phosphatidylserine syntase (n-C16:0), EC 2.7.8.8
   L-Serine + CDP-1,2-dihexadecanoylglycerol => CMP + H+ + phosphatidylserine dihexadecanoyl  (cytosol)

108. Phosphatidylserine decarboxylase (n-C16:0), EC 4.1.1.65
   2 H+ + phosphatidylserine dihexadecanoyl <=> CO2 + phosphatidylethanolamine dihexadecanoyl  (cytosol)

109. CDP-diacylglycerol synthetase (n-C16:1), EC 2.7.7.41
   CTP + 1,2-dihexadec-9-enoyl-sn-glycerol 3-phosphate <=> PPi + CDP-1,2-dihexadec-9-enoylglycerol  (cytosol)

110. Phosphatidylglycerol synthase (n-C16:1), EC 2.7.8.5
   Glycerol-3-phosphate + CDP-1,2-dihexadec-9-enoylglycerol <=> CMP + Phosphatidylglycerophosphate dihexadec-9-enoyl  (cytosol)

111. phosphatidylglycerol phosphate phosphatase (n-C16:1), EC 3.1.3.27
   H2O + Phosphatidylglycerophosphate dihexadec-9-enoyl => Phosphate + H+ + Phosphatidylglycerol dihexadec-9-enoyl  (cytosol)

112. cyclopropane fatty acid synthase (Phosphatidylglycerol, n-C16:0), EC 2.1.1.79
   2 S-Adenosyl-L-methionine + Phosphatidylglycerol dihexadec-9-enoyl => 2 S-Adenosyl-homocysteine + 2 H+ + cyclopropane phosphatidylglycerol dihexadec-9,10-cyclo-anoyl  (cytosol)

113. Phosphatidylserine syntase (n-C16:1), EC 2.7.8.8
   L-Serine + CDP-1,2-dihexadec-9-enoylglycerol => CMP + H+ + phosphatidylserine dihexadec-9-enoyl  (cytosol)

114. Phosphatidylserine decarboxylase (n-C16:1), EC 4.1.1.65
   2 H+ + phosphatidylserine dihexadec-9-enoyl <=> CO2 + phosphatidylethanolamine dihexadec-9enoyl  (cytosol)

115. cyclopropane fatty acid synthase (Phosphatidylethanolamine, n-C16:0), EC 2.1.1.79
   2 S-Adenosyl-L-methionine + phosphatidylethanolamine dihexadec-9enoyl => 2 S-Adenosyl-homocysteine + 3 H+ + cyclopropane phosphatidylethanolamine dihexadec-9,10-cyclo-anoyl  (cytosol)

116. CDP-diacylglycerol synthetase (n-C18:0), EC 2.7.7.41
   CTP + 1,2-dioctadecanoyl-sn-glycerol 3-phosphate <=> PPi + CDP-1,2-dioctadecanoylglycerol  (cytosol)

117. Phosphatidylglycerol synthase (n-C18:0), EC 2.7.8.5
   Glycerol-3-phosphate + CDP-1,2-dioctadecanoylglycerol <=> CMP + Phosphatidylglycerophosphate dioctadecanoyl  (cytosol)

118. phosphatidylglycerol phosphate phosphatase (n-C18:0), EC 3.1.3.27
   H2O + Phosphatidylglycerophosphate dioctadecanoyl => Phosphate + H+ + Phosphatidylglycerol dioctadecanoyl  (cytosol)

119. Phosphatidylserine syntase (n-C18:0), EC 2.7.8.8
   L-Serine + CDP-1,2-dioctadecanoylglycerol => CMP + H+ + phosphatidylserine dioctadecanoyl  (cytosol)

120. Phosphatidylserine decarboxylase (n-C18:0), EC 4.1.1.65
   2 H+ + phosphatidylserine dioctadecanoyl <=> CO2 + phosphatidylethanolamine dioctadecanoyl  (cytosol)

121. CDP-diacylglycerol synthetase (n-C18:1), EC 2.7.7.41
   CTP + 1,2-dioctadec-11-enoyl-sn-glycerol 3-phosphate <=> PPi + CDP-1,2-dioctadec-11-enoylglycerol  (cytosol)

122. Phosphatidylglycerol synthase (n-C18:1), EC 2.7.8.5
   Glycerol-3-phosphate + CDP-1,2-dioctadec-11-enoylglycerol <=> CMP + Phosphatidylglycerophosphate dioctadec-11-enoyl  (cytosol)

123. phosphatidylglycerol phosphate phosphatase (n-C18:1), EC 3.1.3.27
   H2O + Phosphatidylglycerophosphate dioctadec-11-enoyl => Phosphate + H+ + Phosphatidylglycerol dioctadec-11-enoyl  (cytosol)

124. cyclopropane fatty acid synthase (Phosphatidylglycerol, n-C18:0), EC 2.1.1.79
   2 S-Adenosyl-L-methionine + Phosphatidylglycerol dioctadec-11-enoyl => 2 S-Adenosyl-homocysteine + 2 H+ + cyclopropane phosphatidylglycerol dioctadec-11,12-cyclo-anoyl  (cytosol)

125. Phosphatidylserine syntase (n-C18:1), EC 2.7.8.8
   L-Serine + CDP-1,2-dioctadec-11-enoylglycerol => CMP + H+ + phosphatidylserine dioctadec-11-enoyl  (cytosol)

126. Phosphatidylserine decarboxylase (n-C18:1), EC 4.1.1.65
   2 H+ + phosphatidylserine dioctadec-11-enoyl <=> CO2 + phosphatidylethanolamine dioctadec-11-enoyl  (cytosol)

127. cyclopropane fatty acid synthase (Phosphatidylethanolamine, n-C18:0), EC 2.1.1.79
   2 S-Adenosyl-L-methionine + phosphatidylethanolamine dioctadec-11-enoyl => 2 S-Adenosyl-homocysteine + 3 H+ + cyclopropane phosphatidylethanolamine dioctadec-11,12-cyclo-anoyl  (cytosol)

128. ribonucleoside-triphosphate reductase (CTP) (flavodoxin)
   CTP + flavodoxin (reduced) <=> H2O + dCTP + flavodoxin (oxidized)  (cytosol)

129. flavodoxin reductase (NADPH), EC 1.18.1.2
   NADPH + H+ + flavodoxin (oxidized) <=> NADP + flavodoxin (reduced)  (cytosol)

130. ribonucleoside-triphosphate reductase (ATP) (flavodoxin)
   ATP + flavodoxin (reduced) <=> H2O + dATP + flavodoxin (oxidized)  (cytosol)

131. rxn90003, EC 2.7.2.3
   H+ + dATP + 3-Phosphoglycerate <=> dADP + 1,3-Bisphospho-D-glycerate  (cytosol)

132. rxn90002, EC 2.7.2.3
   H+ + 3-Phosphoglycerate + dGTP <=> 1,3-Bisphospho-D-glycerate + dGDP  (cytosol)

133. mevalonate kinase (ctp), EC 2.7.1.36
   CTP + Mevalonic acid => CDP + 5-phosphomevalonate  (cytosol)

134. isoheptadecanoyl-phosphatidate cytidylyltransferase, EC 2.7.7.41
   CTP + 1,2-diisoheptadecanoyl-sn-glycerol 3-phosphate <=> PPi + CDP-1,2-diisoheptadecanoylglycerol  (cytosol)

135. isoheptadecanoyl-CDPdiacylglycerol-serine O-phosphatidyltransferase, EC 2.7.8.8
   L-Serine + CDP-1,2-diisoheptadecanoylglycerol => CMP + H+ + Diisoheptadecanoylphosphatidylserine  (cytosol)

136. isoheptadecanoyl-CDPdiacylglycerol:sn-glycerol-3-phosphate 3-phosphatidyltransferase, EC 2.7.8.5
   Glycerol-3-phosphate + CDP-1,2-diisoheptadecanoylglycerol => CMP + Diisoheptadecanoylphosphatidylglycerophosphate  (cytosol)

137. isoheptadecanoyl-Phosphatidylglycerophosphate phosphohydrolase, EC 3.1.3.27
   H2O + Diisoheptadecanoylphosphatidylglycerophosphate => Phosphate + H+ + Diisoheptadecanoylphosphatidylglycerol  (cytosol)

138. anteisoheptadecanoyl-phosphatidate cytidylyltransferase, EC 2.7.7.41
   CTP + 1,2-dianteisoheptadecanoyl-sn-glycerol 3-phosphate <=> PPi + CDP-1,2-dianteisoheptadecanoylglycerol  (cytosol)

139. anteisoheptadecanoyl-CDPdiacylglycerol-serine O-phosphatidyltransferase, EC 2.7.8.8
   L-Serine + CDP-1,2-dianteisoheptadecanoylglycerol => CMP + H+ + Dianteisoheptadecanoylphosphatidylserine  (cytosol)

140. anteisoheptadecanoyl-CDPdiacylglycerol:sn-glycerol-3-phosphate 3-phosphatidyltransferase, EC 2.7.8.5
   Glycerol-3-phosphate + CDP-1,2-dianteisoheptadecanoylglycerol => CMP + Dianteisoheptadecanoylphosphatidylglycerophosphate  (cytosol)

141. anteisoheptadecanoyl-Phosphatidylglycerophosphate phosphohydrolase, EC 3.1.3.27
   H2O + Dianteisoheptadecanoylphosphatidylglycerophosphate => Phosphate + H+ + Dianteisoheptadecanoylphosphatidylglycerol  (cytosol)

142. isotetradecanoyl-phosphatidate cytidylyltransferase, EC 2.7.7.41
   CTP + 1,2-diisotetradecanoyl-sn-glycerol 3-phosphate <=> PPi + CDP-1,2-diisotetradecanoylglycerol  (cytosol)

143. isotetradecanoyl-CDPdiacylglycerol-serine O-phosphatidyltransferase, EC 2.7.8.8
   L-Serine + CDP-1,2-diisotetradecanoylglycerol => CMP + H+ + Diisotetradecanoylphosphatidylserine  (cytosol)

144. isotetradecanoyl-CDPdiacylglycerol:sn-glycerol-3-phosphate 3-phosphatidyltransferase, EC 2.7.8.5
   Glycerol-3-phosphate + CDP-1,2-diisotetradecanoylglycerol => CMP + Diisotetradecanoylphosphatidylglycerophosphate  (cytosol)

145. isotetradecanoyl-Phosphatidylglycerophosphate phosphohydrolase, EC 3.1.3.27
   H2O + Diisotetradecanoylphosphatidylglycerophosphate => Phosphate + H+ + Diisotetradecanoylphosphatidylglycerol  (cytosol)

146. isopentadecanoyl-phosphatidate cytidylyltransferase, EC 2.7.7.41
   CTP + 1,2-diisopentadecanoyl-sn-glycerol 3-phosphate <=> PPi + CDP-1,2-diisopentadecanoylglycerol  (cytosol)

147. isopentadecanoyl-CDPdiacylglycerol-serine O-phosphatidyltransferase, EC 2.7.8.8
   L-Serine + CDP-1,2-diisopentadecanoylglycerol => CMP + H+ + Diisopentadecanoylphosphatidylserine  (cytosol)

148. isopentadecanoyl-CDPdiacylglycerol:sn-glycerol-3-phosphate 3-phosphatidyltransferase, EC 2.7.8.5
   Glycerol-3-phosphate + CDP-1,2-diisopentadecanoylglycerol => CMP + Diisopentadecanoylphosphatidylglycerophosphate  (cytosol)

149. isopentadecanoyl-Phosphatidylglycerophosphate phosphohydrolase, EC 3.1.3.27
   H2O + Diisopentadecanoylphosphatidylglycerophosphate => Phosphate + H+ + Diisopentadecanoylphosphatidylglycerol  (cytosol)

150. anteisopentadecanoyl-phosphatidate cytidylyltransferase, EC 2.7.7.41
   CTP + 1,2-dianteisopentadecanoyl-sn-glycerol 3-phosphate <=> PPi + CDP-1,2-dianteisopentadecanoylglycerol  (cytosol)

151. anteisopentadecanoyl-CDPdiacylglycerol-serine O-phosphatidyltransferase, EC 2.7.8.8
   L-Serine + CDP-1,2-dianteisopentadecanoylglycerol => CMP + H+ + Dianteisopentadecanoylphosphatidylserine  (cytosol)

152. anteisopentadecanoyl-CDPdiacylglycerol:sn-glycerol-3-phosphate 3-phosphatidyltransferase, EC 2.7.8.5
   Glycerol-3-phosphate + CDP-1,2-dianteisopentadecanoylglycerol => CMP + Dianteisopentadecanoylphosphatidylglycerophosphate  (cytosol)

153. anteisopentadecanoyl-Phosphatidylglycerophosphate phosphohydrolase, EC 3.1.3.27
   H2O + Dianteisopentadecanoylphosphatidylglycerophosphate => Phosphate + H+ + Dianteisopentadecanoylphosphatidylglycerol  (cytosol)

154. isohexadecanoyl-phosphatidate cytidylyltransferase, EC 2.7.7.41
   CTP + 1,2-diisohexadecanoyl-sn-glycerol 3-phosphate <=> PPi + CDP-1,2-diisohexadecanoylglycerol  (cytosol)

155. isohexadecanoyl-CDPdiacylglycerol-serine O-phosphatidyltransferase, EC 2.7.8.8
   L-Serine + CDP-1,2-diisohexadecanoylglycerol => CMP + H+ + Diisohexadecanoylphosphatidylserine  (cytosol)

156. isohexadecanoyl-CDPdiacylglycerol:sn-glycerol-3-phosphate 3-phosphatidyltransferase, EC 2.7.8.5
   Glycerol-3-phosphate + CDP-1,2-diisohexadecanoylglycerol => CMP + Diisohexadecanoylphosphatidylglycerophosphate  (cytosol)

157. isohexadecanoyl-Phosphatidylglycerophosphate phosphohydrolase, EC 3.1.3.27
   H2O + Diisohexadecanoylphosphatidylglycerophosphate => Phosphate + H+ + Diisohexadecanoylphosphatidylglycerol  (cytosol)

158. D-Glucose-6-phosphate ketol-isomerase, EC 5.3.1.9
   D-glucose-6-phosphate <=> D-fructose-6-phosphate  (cytosol)

159. D-Mannose-6-phosphate ketol-isomerase, EC 5.3.1.8
   D-mannose-6-phosphate <=> D-fructose-6-phosphate  (cytosol)

160. trans-1,2-dihydrobenzene-1,2-diol:NADP+ oxidoreductase, EC 1.3.1.20
   NADP + trans-1,2-Dihydrobenzene-1,2-diol => NADPH + H+ + Catechol  (cytosol)

161. Glycerophosphodiester glycerophosphohydrolase, EC 3.1.4.46
   H2O + Glycerophosphodiester => Alcohol + Glycerol-3-phosphate  (cytosol)

162. thiol-containing-reductant:hydroperoxide oxidoreductase, EC 1.11.1.15
   H2O + Alcohol + R-S-S-R => 2 RSH + ROOH  (cytosol)

163. thiol-containing-reductant:hydroperoxide oxidoreductase, EC 1.11.1.15
   2 RSH + ROOH <=> H2O + ROH + R-S-S-R  (cytosol)

164. G3POA_BS, EC 2.3.1.15
   Glycerol-3-phosphate + 0.1 Palmitoyl-CoA + 0.03 strcoa + 0.03 Myristoyl-CoA + 0.07 fa11coa + 0.17 fa12coa + 0.01 fa1coa + 0.2 fa3coa + 0.34 fa4coa + 0.05 fa6coa <=> CoA + 0.01 1ag3p_BS  (cytosol)

165. glycerol-3-phosphate O-acyltransferase, EC 2.3.1.15
   Glycerol-3-phosphate + 0.1 Palmitoyl-CoA + 0.03 strcoa + 0.03 Myristoyl-CoA + 0.07 Iso-C17:0 CoA + 0.17 Anteiso-C17:0 CoA + 0.01 Iso-C14:0 CoA + 0.2 Iso-C15:0 CoA + 0.34 Anteiso-C15:0 CoA + 0.05 Iso-C16:0 CoA <=> CoA + 0.01 1ag3p_BS  (cytosol)

166. glycerol-3-phosphate acyltransferase (C12:0), EC 2.3.1.15
   Glycerol-3-phosphate + Dodecanoyl-ACP => ACP + 1-dodecanoyl-sn-glycerol 3-phosphate  (cytosol)

167. tetradecanoyl-ACP:[acyl-carrier-protein] transferase, EC 2.3.1.1
   CoA + Myristoyl-ACP <=> Myristoyl-CoA + ACP  (cytosol)

168. myristoyl-glycerol-3-phosphate O-acyltransferase, EC 2.3.1.15
   Glycerol-3-phosphate + Myristoyl-CoA => CoA + 1-tetradecanoyl-sn-glycerol 3-phosphate  (cytosol)

169. 1-tetradecanoyl-sn-glycerol 3-phosphate O-acyltransferase (n-C14:0), EC 2.3.1.51
   Myristoyl-ACP + 1-tetradecanoyl-sn-glycerol 3-phosphate => ACP + 1,2-ditetradecanoyl-sn-glycerol 3-phosphate  (cytosol)